AGORA2 Streptococcus pneumoniae GA19077: Cholesterol metabolism
Organism: Streptococcus pneumoniae GA19077
3 reactions and 2 genes.

reaction | equation | compartment | EC | gene rule | PMID
DMATT: Dimethylallyltranstransferase | Dimethylallyl diphosphate + Isopentenyl diphosphate -> Geranyl diphosphate + Diphosphate | cytosol | 2.5.1.1 | unknown genes and SPAR56_RS09575 | -
GRTT: Geranyltranstransferase | Geranyl diphosphate + Isopentenyl diphosphate -> Farnesyl diphosphate + Diphosphate | cytosol | 2.5.1.10 | unknown gene and SPAR56_RS09575 and unknown genes | -
FT: Farnesyltranstransferase (Trans, Trans, Cis-Geranylgeranyl Diphosphate-Generating) | Farnesyl diphosphate + Isopentenyl diphosphate -> Diphosphate + trans,trans,cis-Geranylgeranyl diphosphate | cytosol | 2.5.1.- | SPAR56_RS05520 | -

Genes: SPAR56_RS09575, SPAR56_RS05520